# De Novo Triacylglycerol Biosynthesis TG(16:1(9Z)/20:3(8Z,11Z,14Z)/22:5(4Z,7Z,10Z,13Z,16Z)) (SMP0074464, PW075480)

Organism: Bos taurus
Category: Metabolic
Propagated by homology from PW033805

## Description
A triglyceride (TG, triacylglycerol, TAG, or triacylglyceride) is an ester derived from glycerol and three fatty acids. Triglycerides are the main constituents of body fat in humans and other animals, as well as vegetable fat. They are also present in the blood to enable the bidirectional transference of adipose fat and blood glucose from the liver, and are a major component of human skin oils (Wikipedia). De novo biosynthesis of triglycerides is also known as the phosphatidic acid pathway, and it is mainly associated with the liver and adipose tissue. All membrane-localized enzymes are coloured dark green in the image. First, dihydroxyacetone phosphate (or glycerone phosphate) from glycolysis is used by the cytosolic enzyme glycerol-3-phosphate dehydrogenase [NAD(+)] to synthesize sn-glycerol 3-phosphate. Second, the mitochondrial outer membrane enzyme glycerol-3-phosphate acyltransferase esterifies an acyl-group to the sn-1 position of sn-glycerol 3-phosphate to form 1-acyl-sn-glycerol 3-phosphate (lysophosphatidic acid or LPA). The next three steps are localized to the endoplasmic reticulum membrane. The enzyme 1-acyl-sn-glycerol-3-phosphate acyltransferase converts LPA into phosphatidic acid (1,2-diacyl-sn-glycerol 3-phosphate) by esterifying an acyl-group to the sn-2 position of the glycerol backbone. Next, magnesium-dependent phosphatidate phosphatase catalyzes the conversion of phosphatidic acid into diacylglycerol. Last, the enzyme diacylglycerol O-acyltransferase synthesizes triacylglycerol from diacylglycerol and a fatty acyl-CoA.

## Reactions
1. NADH + Dihydroxyacetone phosphate + Hydrogen Ion => NAD + Glycerol 3-phosphate; catalysed by Glycerol-3-phosphate dehydrogenase [NAD(+)], cytoplasmic (GPD1)
2. Palmitoleyl-CoA + Glycerol 3-phosphate => Coenzyme A + LPA(16:1(9Z)/0:0); catalysed by Dihydroxyacetone phosphate acyltransferase (GNPAT)
3. Transport: LPA(16:1(9Z)/0:0) [Mitochondrial Outer Membrane] => LPA(16:1(9Z)/0:0) [Endoplasmic Reticulum Membrane]
4. LPA(16:1(9Z)/0:0) + Dihomo-gamma-Linolenoyl-CoA => Coenzyme A + PA(16:1(9Z)/20:3(8Z,11Z,14Z)); catalysed by 1-acyl-sn-glycerol-3-phosphate acyltransferase alpha (AGPAT1)
5. Water + PA(16:1(9Z)/20:3(8Z,11Z,14Z)) => Phosphate + DG(16:1(9Z)/20:3(8Z,11Z,14Z)/0:0); catalysed by Lipin 1 (LPIN1)
6. Osbondoyl-CoA + DG(16:1(9Z)/20:3(8Z,11Z,14Z)/0:0) => Coenzyme A + TG(16:1(9Z)/20:3(8Z,11Z,14Z)/22:5(4Z,7Z,10Z,13Z,16Z)); catalysed by Diacylglycerol O-acyltransferase 1 (DGAT1)

## Linked pathways
Glycolysis via Dihydroxyacetone phosphate

## Proteins
Glycerol-3-phosphate dehydrogenase [NAD(+)], cytoplasmic (GPD1, Q5EA88); Dihydroxyacetone phosphate acyltransferase (GNPAT, A4IF87); Lipin 1 (LPIN1, E1BPE8); Diacylglycerol O-acyltransferase 1 (DGAT1, Q8MK44); 1-acyl-sn-glycerol-3-phosphate acyltransferase alpha (AGPAT1, Q95JH2)

## Metabolites
Coenzyme A; DG(16:1(9Z)/20:3(8Z,11Z,14Z)/0:0); Dihomo-gamma-Linolenoyl-CoA; Dihydroxyacetone phosphate; Glycerol 3-phosphate; Hydrogen Ion; LPA(16:1(9Z)/0:0); NAD; NADH; Osbondoyl-CoA; PA(16:1(9Z)/20:3(8Z,11Z,14Z)); Palmitoleyl-CoA; Phosphate; TG(16:1(9Z)/20:3(8Z,11Z,14Z)/22:5(4Z,7Z,10Z,13Z,16Z)); Water

## References
PMID 8944226